Fatty acid metabolism in Yarrowia lipolytica CLIB122
Subsystem of iYali4_corr (SysBioChalmers/Yarrowia_Multifactor), a genome-scale metabolic model of Yarrowia lipolytica CLIB122. It holds 31 reactions and 13 genes.

reaction | equation | compartment | EC | gene rule | PMID
carnitine O-acetyltransferase | acetyl-CoA[cy] + (R)-carnitine[cy] <=> coenzyme A[cy] + O-acetylcarnitine[cy] | several | - | YALI0F21197g | -
carnitine O-acetyltransferase | coenzyme A[mi] + O-acetylcarnitine[mi] <=> acetyl-CoA[mi] + (R)-carnitine[mi] | several | - | YALI0B10340g | -
peroxisomal acyl-CoA thioesterase | palmitoyl-CoA[pe] + H2O[pe] => H+_p+1[pe] + coenzyme A[pe] + palmitate[pe] | several | - | YALI0F14729g | -
3-hydroxyacyl-CoA dehydrogenase (3-oxotetradecanoyl-CoA) | (R)-3-hydroxytetradecanoyl-CoA[pe] + NAD[pe] <=> 3-oxotetradecanoyl-CoA[pe] + H+_p+1[pe] + NADH[pe] | several | - | YALI0E15378g | -
acetyl-CoA C-acyltransferase (lauroyl-CoA) | 3-oxotetradecanoyl-CoA[pe] + coenzyme A[pe] => acetyl-CoA[pe] + lauroyl-CoA[pe] | several | - | YALI0E18568g | -
carnitine O-acetyltransferase | acetyl-CoA[pe] + (R)-carnitine[pe] <=> coenzyme A[pe] + O-acetylcarnitine[pe] | several | - | YALI0B10340g | -
acetyl-CoA C-acyltransferase (myristoyl-CoA) | coenzyme A[pe] + 3-oxopalmitoyl-CoA[pe] => acetyl-CoA[pe] + myristoyl-CoA[pe] | several | - | YALI0E18568g | -
peroxisomal acyl-CoA thioesterase | myristoyl-CoA[pe] + H2O[pe] => H+_p+1[pe] + coenzyme A[pe] + myristate[pe] | several | - | YALI0F14729g | -
3-hydroxyacyl-CoA dehydrogenase (3-oxodecanoyl-CoA) | NAD[pe] + (R)-3-hydroxydecanoyl-CoA[pe] <=> H+_p+1[pe] + NADH[pe] + 3-oxodecanoyl-CoA[pe] | several | - | YALI0E15378g | -
3-hydroxyacyl-CoA dehydrogenase (3-oxododecanoyl-CoA) | NAD[pe] + (R)-3-hydroxylauroyl-CoA[pe] <=> H+_p+1[pe] + NADH[pe] + 3-oxolauroyl-CoA[pe] | several | - | YALI0E15378g | -
3-hydroxyacyl-CoA dehydrogenase (3-oxohexadecanoyl-CoA) | NAD[pe] + (R)-3-hydroxypalmitoyl-CoA[pe] <=> H+_p+1[pe] + NADH[pe] + 3-oxopalmitoyl-CoA[pe] | several | - | YALI0E15378g | -
3-hydroxyacyl-CoA dehydrogenase (3-oxooctadecanoyl-CoA) | NAD[pe] + (R)-3-hydroxyoctadecanoyl-CoA[pe] <=> H+_p+1[pe] + NADH[pe] + 3-oxooctadecanoyl-CoA[pe] | several | - | YALI0E15378g | -
acetyl-CoA C-acyltransferase (decanoyl-CoA) | coenzyme A[pe] + 3-oxolauroyl-CoA[pe] => acetyl-CoA[pe] + decanoyl-CoA[pe] | several | - | YALI0E18568g | -
peroxisomal acyl-CoA thioesterase | decanoyl-CoA[pe] + H2O[pe] => H+_p+1[pe] + coenzyme A[pe] + decanoate[pe] | several | - | YALI0F14729g | -
acetyl-CoA C-acyltransferase (octanoyl-CoA) | coenzyme A[pe] + 3-oxodecanoyl-CoA[pe] => acetyl-CoA[pe] + octanoyl-CoA[pe] | several | - | YALI0E18568g | -
peroxisomal acyl-CoA thioesterase | octanoyl-CoA[pe] + H2O[pe] => H+_p+1[pe] + coenzyme A[pe] + octanoate[pe] | several | - | YALI0F14729g | -
fatty acid oxidation (C18:2) | 8 NAD[pe] + 8 coenzyme A[pe] + 6 oxygen[pe] + 8 H2O[pe] + octadec-9-ynoyl-CoA[pe] => 8 H+_p+1[pe] + 8 NADH[pe] + 9 acetyl-CoA[pe] + 6 hydrogen peroxide[pe] | several | - | (YALI0C23859g) or (YALI0D24750g) or (YALI0E06567g) or (YALI0E27654g) or (YALI0E32835g) or (YALI0F10857g and YALI0E18568g and YALI0E15378g and YALI0F22121g) | -
fatty-acid--CoA ligase (butyrate) | coenzyme A[pe] + ATP[pe] + butyrate[pe] => AMP[pe] + diphosphate[pe] + butanoyl-CoA[pe] | several | - | YALI0E16016g | -
peroxisomal acyl-CoA thioesterase (4:0) | H2O[pe] + butanoyl-CoA[pe] => H+_p+1[pe] + coenzyme A[pe] + butyrate[pe] | several | - | YALI0F14729g | -
peroxisomal acyl-CoA thioesterase | lauroyl-CoA[pe] + H2O[pe] => H+_p+1[pe] + coenzyme A[pe] + laurate[pe] | several | - | YALI0F14729g | -
peroxisomal acyl-CoA thioesterase | stearoyl-CoA[pe] + H2O[pe] => H+_p+1[pe] + coenzyme A[pe] + stearate[pe] | several | - | YALI0F14729g | -
peroxisomal acyl-CoA thioesterase (6:0) | H2O[pe] + hexanoyl-CoA[pe] => H+_p+1[pe] + coenzyme A[pe] + hexanoate[pe] | several | - | YALI0F14729g | -
peroxisomal acyl-CoA thioesterase (16:1) | H2O[pe] + palmitoleoyl-CoA[pe] => H+_p+1[pe] + coenzyme A[pe] + palmitoleate[pe] | several | - | YALI0F14729g | -
peroxisomal acyl-CoA thioesterase (18:1) | H2O[pe] + oleoyl-CoA[pe] => H+_p+1[pe] + coenzyme A[pe] + oleate[pe] | several | - | YALI0F14729g | -
2-enoyl-CoA hydratase (3-hydroxydecanoyl-CoA) | trans-dec-2-enoyl-CoA[pe] + H2O[pe] => (R)-3-hydroxydecanoyl-CoA[pe] | several | - | YALI0E15378g | -
2-enoyl-CoA hydratase (3-hydroxydodecanoyl-CoA) | trans-dodec-2-enoyl-CoA[pe] + H2O[pe] => (R)-3-hydroxylauroyl-CoA[pe] | several | - | YALI0E15378g | -
2-enoyl-CoA hydratase (3-hydroxytetradecanoyl-CoA) | trans-tetradec-2-enoyl-CoA[pe] + H2O[pe] => (R)-3-hydroxytetradecanoyl-CoA[pe] | several | - | YALI0E15378g | -
2-enoyl-CoA hydratase (3-hydroxyhexadecanoyl-CoA) | hexadec-2-enoyl-CoA[pe] + H2O[pe] => (R)-3-hydroxypalmitoyl-CoA[pe] | several | - | YALI0E15378g | -
2-enoyl-CoA hydratase (3-hydroxyoctadecanoyl-CoA) | trans-octadec-2-enoyl-CoA[pe] + H2O[pe] => (R)-3-hydroxyoctadecanoyl-CoA[pe] | several | - | YALI0E15378g | -
2-enoyl-CoA hydratase (3-hydroxyhexacosanoyl-CoA) | trans-hexacos-2-enoyl-CoA[pe] + H2O[pe] => (R)-3-hydroxyhexacosanoyl-CoA[pe] | several | - | YALI0E15378g | -
peroxisomal acyl-CoA thioesterase (18:2) | H2O[pe] + linoleoyl-CoA[pe] => H+_p+1[pe] + coenzyme A[pe] + linoleate[pe] | several | - | YALI0F14729g | -